A KEGG organism pathway
Organism: Staphylococcus aureus subsp. aureus HO 5096 0412 (MRSA) (Prokaryotes > Bacteria > Bacilli > Staphylococcus)
Derived from the reference map by orthology, which does not show that the pathway is active here.

Reaction sequence 1:
(1) 3-Methyl-2-oxobutanoic acid + Acetyl-CoA => alpha-Isopropylmalate. alpha-Isopropylmalate + CoA <=> Acetyl-CoA + 3-Methyl-2-oxobutanoic acid + H2O (R01213, EC 2.3.3.13). Catalysed by 2-isopropylmalate synthase: SAEMRSA15_08060, leuA (SAEMRSA15_19650).
(2) alpha-Isopropylmalate <=> (2R,3S)-3-Isopropylmalate. alpha-Isopropylmalate <=> 2-Isopropylmaleate + H2O (R03968, EC 4.2.1.33). Catalysed by 3-isopropylmalate/(R)-2-methylmalate dehydratase large subunit: leuC (SAEMRSA15_19670); 3-isopropylmalate/(R)-2-methylmalate dehydratase small subunit: leuD (SAEMRSA15_19680). Then: (2R,3S)-3-Isopropylmalate <=> 2-Isopropylmaleate + H2O (R04001, EC 4.2.1.33). Catalysed by 3-isopropylmalate/(R)-2-methylmalate dehydratase large subunit: leuC; 3-isopropylmalate/(R)-2-methylmalate dehydratase small subunit: leuD.
(3) (2R,3S)-3-Isopropylmalate => 4-Methyl-2-oxopentanoate. (2R,3S)-3-Isopropylmalate + NAD+ <=> (2S)-2-Isopropyl-3-oxosuccinate + NADH + H+ (R04426, EC 1.1.1.85). Catalysed by 3-isopropylmalate dehydrogenase: leuB (SAEMRSA15_19660). Then: 4-Methyl-2-oxopentanoate + CO2 <=> (2S)-2-Isopropyl-3-oxosuccinate (R01652). Non-enzymatic.

Reaction sequence 2:
(1) Pyruvate => (S)-2-Acetolactate. (S)-2-Acetolactate + CO2 <=> 2 Pyruvate (R00226, EC 2.2.1.6). Catalysed by acetolactate synthase I/II/III large subunit: ilvB (SAEMRSA15_19620), SAEMRSA15_21140.
(2) (S)-2-Acetolactate <=> 3-Hydroxy-3-methyl-2-oxobutanoic acid (R05071, EC 1.1.1.86). Catalysed by ketol-acid reductoisomerase: ilvC (SAEMRSA15_19640).
(3) 3-Hydroxy-3-methyl-2-oxobutanoic acid <=> (R)-2,3-Dihydroxy-3-methylbutanoate. (R)-2,3-Dihydroxy-3-methylbutanoate + NADP+ <=> 3-Hydroxy-3-methyl-2-oxobutanoic acid + NADPH + H+ (R04440, EC 1.1.1.86). Catalysed by ketol-acid reductoisomerase: ilvC.
Alternative to steps 2-3: (S)-2-Acetolactate => (R)-2,3-Dihydroxy-3-methylbutanoate. (R)-2,3-Dihydroxy-3-methylbutanoate + NADP+ <=> (S)-2-Acetolactate + NADPH + H+ (R04439, EC 1.1.1.86). Catalysed by ketol-acid reductoisomerase: ilvC.
(4) (R)-2,3-Dihydroxy-3-methylbutanoate => 3-Methyl-2-oxobutanoic acid. (R)-2,3-Dihydroxy-3-methylbutanoate <=> 3-Methyl-2-oxobutanoic acid + H2O (R04441, EC 4.2.1.9). Catalysed by dihydroxy-acid dehydratase: ilvD (SAEMRSA15_19610).
(5) 3-Methyl-2-oxobutanoic acid => L-Valine. L-Valine + 2-Oxoglutarate <=> 3-Methyl-2-oxobutanoic acid + L-Glutamate (R01214, EC 2.6.1.42). Catalysed by branched-chain amino acid aminotransferase: SAEMRSA15_04810.
(6) New starting compound: 2-Oxobutanoate => (S)-2-Aceto-2-hydroxybutanoate. Pyruvate + 2-Oxobutanoate <=> (S)-2-Aceto-2-hydroxybutanoate + CO2 (R08648, EC 2.2.1.6). Catalysed by acetolactate synthase I/II/III large subunit: ilvB, SAEMRSA15_21140.
(7) (S)-2-Aceto-2-hydroxybutanoate <=> (R)-3-Hydroxy-3-methyl-2-oxopentanoate (R05069, EC 1.1.1.86). Catalysed by ketol-acid reductoisomerase: ilvC.
(8) (R)-3-Hydroxy-3-methyl-2-oxopentanoate <=> (R)-2,3-Dihydroxy-3-methylpentanoate. (R)-2,3-Dihydroxy-3-methylpentanoate + NADP+ <=> (R)-3-Hydroxy-3-methyl-2-oxopentanoate + NADPH + H+ (R05068, EC 1.1.1.86). Catalysed by ketol-acid reductoisomerase: ilvC.
(9) (R)-2,3-Dihydroxy-3-methylpentanoate => (S)-3-Methyl-2-oxopentanoic acid. (R)-2,3-Dihydroxy-3-methylpentanoate <=> (S)-3-Methyl-2-oxopentanoic acid + H2O (R05070, EC 4.2.1.9). Catalysed by dihydroxy-acid dehydratase: ilvD.
(10) (S)-3-Methyl-2-oxopentanoic acid => L-Isoleucine. L-Isoleucine + 2-Oxoglutarate <=> (S)-3-Methyl-2-oxopentanoic acid + L-Glutamate (R02199, EC 2.6.1.42). Catalysed by branched-chain amino acid aminotransferase: SAEMRSA15_04810.

Reaction sequence 3 (genes listed for only part of it):
(1) Pyruvate => (R)-2-Methylmalate. Reaction R07399. No gene is listed for this step.
(2) (R)-2-Methylmalate => 2-Methylmaleate. (R)-2-Methylmalate <=> 2-Methylmaleate + H2O (R03896, EC 4.2.1.35). Catalysed by 3-isopropylmalate/(R)-2-methylmalate dehydratase large subunit: leuC; 3-isopropylmalate/(R)-2-methylmalate dehydratase small subunit: leuD.
(3) 2-Methylmaleate => D-erythro-3-Methylmalate. 2-Methylmaleate + H2O <=> D-erythro-3-Methylmalate (R03898, EC 4.2.1.35). Catalysed by 3-isopropylmalate/(R)-2-methylmalate dehydratase large subunit: leuC; 3-isopropylmalate/(R)-2-methylmalate dehydratase small subunit: leuD.
(4) D-erythro-3-Methylmalate => 2-Oxobutanoate. 2-Oxobutanoate + CO2 + NADH + H+ <=> D-erythro-3-Methylmalate + NAD+ (R00994, EC 1.1.1.85). Catalysed by 3-isopropylmalate dehydrogenase: leuB.

Further reactions:
L-Threonine => 2-Oxobutanoate. L-Threonine <=> 2-Oxobutanoate + Ammonia (R00996, EC 4.3.1.19). Catalysed by threonine dehydratase: tdcB (SAEMRSA15_13000), ilvA (SAEMRSA15_19690).
L-Leucine <=> 4-Methyl-2-oxopentanoate. L-Leucine + 2-Oxoglutarate <=> 4-Methyl-2-oxopentanoate + L-Glutamate (R01090, EC 2.6.1.42). Catalysed by branched-chain amino acid aminotransferase: SAEMRSA15_04810.

Name of this pathway: Valine, leucine and isoleucine biosynthesis - Staphylococcus aureus subsp. aureus HO 5096 0412 (MRSA)
KEGG pathway sux00290
Class: Metabolism > Amino acid metabolism

Modules complete in this genome:
Leucine biosynthesis, 2-oxoisovalerate => 2-oxoisocaproate (M00432)
